AGORA2 Enterococcus faecalis B2211: Alanine and aspartate metabolism
Organism: Enterococcus faecalis B2211
6 reactions and 7 genes.

1. Alanine glyoxylate aminotransferase (irreversible) (AGTi), EC 2.6.1.44
   L-alanine + glyoxylate → Glycine + Pyruvate  (cytosol)
   Genes: SOC_RS17695 and SOC_RS17695

2. Alanine Racemase (ALAR), EC 5.1.1.1
   L-alanine ⇌ D-alanine  (cytosol)
   Genes: 1157385.3.899.peg

3. D-alanine--D-alanine ligase (EC 6.3.2.4) (ALAALA)
   2 D-alanine + ATP → ADP + D-Alanyl-D-alanine + H+ + phosphate  (cytosol)

4. Argininosuccinate Lyase (ARGSL), EC 4.3.2.1
   N(omega)-(L-Arginino)succinate ⇌ L-arginine + Fumarate  (cytosol)
   Genes: 1157385.3.2287_25.peg

5. L-Asparagine Amidohydrolase / Cyanoamino Acid Metabolism / Nitrogen Metabolism Ec:3.5.1.1 Ec:3.5.1.38 (r0127)
   L-asparagine + H2O → L-aspartate + Ammonium  (cytosol)
   Genes: 1157385.3.1201_15.peg

6. Aspartate Transaminase (ASPTA), EC 2.6.1.1
   2-Oxoglutarate + L-aspartate ⇌ L-glutamate + Oxaloacetate  (cytosol)
   Genes: 1157385.3.157.peg or 1157385.3.2297.peg or 1157385.3.939.peg